One subsystem of Path2Models BMID000000141175, a genome-scale metabolic model of Listeria seeligeri serovar 1/2b (strain ATCC 35967 / DSM 20751 / CIP 100100 / SLCC 3954): 29 reactions and 39 genes.
The model assigns no subsystems; reactions are grouped by the KEGG pathway of their KEGG reaction, so a group may be only a fragment of its pathway. Arrows are two-way because the pipeline did not curate directions.

- H2O + D-glyceraldehyde 3-phosphate + L-tryptophan zwitterion ⇌ L-serine + (1S,2R)-1-C-(indol-3-yl)glycerol 3-phosphate(2-) in the intracellular. L-serine hydro-lyase [adding 1-C-(indol-3-yl)glycerol 3-phosphate; L-tryptophan and glyceraldehyde-3-phosphate-forming] (EC 4.2.1.20), encoded by trpA [lse_1548] or trpB [lse_1549] or MetaCyc_GI10_1571_MONOMER or MetaCyc_GI10_1572_MONOMER.
- indole + D-glyceraldehyde 3-phosphate ⇌ (1S,2R)-1-C-(indol-3-yl)glycerol 3-phosphate(2-) in the intracellular. (1S,2R)-1-C-(indol-3-yl)glycerol 3-phosphate D-glyceraldehyde-3-phosphate-lyase (EC 4.1.2.8, 4.2.1.20), encoded by trpA [lse_1548] or MetaCyc_GI10_1571_MONOMER or MetaCyc_GI10_1572_MONOMER.
- H(+) + 1-(2-carboxylatophenylamino)-1-deoxy-D-ribulose 5-phosphate(3-) ⇌ CO(2) + H2O + (1S,2R)-1-C-(indol-3-yl)glycerol 3-phosphate(2-) in the intracellular. 1-(2-Carboxyphenylamino)-1-deoxy-D-ribulose-5-phosphate carboxy-lyase(cyclizing) (EC 4.1.1.48), encoded by trpC [lse_1551] or MetaCyc_GI10_1574_MONOMER.
- H(+) + prephenate ⇌ CO(2) + H2O + keto-phenylpyruvate in the intracellular. prephenate hydro-lyase (decarboxylating; phenylpyruvate-forming) (EC 1.3.1.12, 4.2.1.51, 4.2.1.91), encoded by pheA [lse_1451].
- H(+) + L-arogenate(1-) ⇌ CO(2) + H2O + L-phenylalanine in the intracellular. L-arogenate hydro-lyase (decarboxylating; L-phenylalanine-forming) (EC 4.2.1.51, 4.2.1.91), encoded by pheA [lse_1451].
- prephenate + NAD(+) ⇌ NADH(2-) + CO(2) + 3-(4-hydroxyphenyl)pyruvate in the intracellular. Prephenate:NAD+ oxidoreductase(decarboxylating) (EC 1.3.1.12, 1.3.1.43, 1.3.1.52), encoded by LSE_RS09620 [lse_1910].
- 2-oxoglutarate + L-tyrosine zwitterion ⇌ 3-(4-hydroxyphenyl)pyruvate + L-glutamate in the intracellular. L-tyrosine:2-oxoglutarate aminotransferase (EC 2.6.1.1, 2.6.1.5, 2.6.1.57, 2.6.1.9), encoded by LSE_RS09485 [lse_1883] or hisC [lse_1911].
- CO(2) + 3-(4-hydroxyphenyl)pyruvate + NADPH ⇌ NADP(+) + prephenate in the intracellular. Prephenate:NADP+ oxidoreductase(decarboxylating) (EC 1.3.1.13, 1.3.1.43), encoded by LSE_RS09620 [lse_1910].
- H(+) + NADPH + 3-Dehydroshikimate ⇌ NADP(+) + shikimate in the intracellular. Shikimate:NADP+ 3-oxidoreductase (EC 1.1.1.25, 1.1.1.282), encoded by LSE_RS02045 [lse_0405] or aroE [lse_1405] or aroE [lse_2216] or MetaCyc_GI10_2273_MONOMER.
- H(+) + 3-phosphoshikimate + ADP ⇌ ATP + shikimate in the intracellular. ATP:shikimate 3-phosphotransferase (EC 2.7.1.71), encoded by LSE_RS08675 [lse_1721] or MetaCyc_GI10_1769_MONOMER.
- 3-Dehydroshikimate + pyrroloquinoline quinol(3-) ⇌ pyrroloquinoline quinone + shikimate in the intracellular. Shikimate:pyrroloquinoline-quinone 3-oxidoreductase (EC 1.1.5.8, 1.1.99.25), encoded by LSE_RS02045 [lse_0405] or aroE [lse_1405] or aroE [lse_2216].
- H(+) + NADH(2-) + 3-Dehydroshikimate ⇌ shikimate + NAD(+) in the intracellular. shikimate:NAD+ 3-oxidoreductase (EC 1.1.1.-, 1.1.1.25, 1.1.1.282), encoded by LSE_RS02045 [lse_0405] or aroE [lse_1405] or aroE [lse_2216].
- H2O + NAD(+) + L-phenylalanine ⇌ H(+) + NADH(2-) + NH4(+) + keto-phenylpyruvate in the intracellular. L-phenylalanine:NAD+ oxidoreductase (deaminating) (EC 1.4.1.20, 1.4.1.9), encoded by LSE_RS09485 [lse_1883] or hisC [lse_1911].
- H(+) + anthranilate + H2O + pyruvate ⇌ NH4(+) + chorismate(2-) in the intracellular. chorismate pyruvate-lyase (amino-accepting; anthranilate-forming) (EC 4.1.3.27), encoded by LSE_RS07715 [lse_1553] or trpE [lse_1554] or LSE_RS13550 [lse_2662].
- chorismate(2-) + phosphate ⇌ 5-O-(1-carboxylatovinyl)-3-phosphonatoshikimate in the intracellular. 5-O-(1-Carboxyvinyl)-3-phosphoshikimate phosphate-lyase (chorismate-forming) (EC 4.2.3.5), encoded by aroC [lse_1914] or MetaCyc_GI10_1965_MONOMER.
- 3-phosphoshikimate + phosphoenolpyruvate ⇌ 5-O-(1-carboxylatovinyl)-3-phosphonatoshikimate + phosphate in the intracellular. Phosphoenolpyruvate:3-phosphoshikimate 5-O-(1-carboxyvinyl)-transferase (EC 2.5.1.19), encoded by aroA [lse_1909] or MetaCyc_GI10_1960_MONOMER.
- H(+) + anthranilate + pyruvate + L-glutamate ⇌ chorismate(2-) + L-glutamine zwitterion in the intracellular. Chorismate pyruvate-lyase (amino-accepting) (EC 4.1.3.27), encoded by LSE_RS07715 [lse_1553] or trpE [lse_1554] or LSE_RS13550 [lse_2662] or MetaCyc_GI10_1576_MONOMER or MetaCyc_GI10_1577_MONOMER or MetaCyc_GI10_2746_MONOMER.
- chorismate(2-) ⇌ prephenate in the intracellular. Chorismate pyruvatemutase (EC 5.4.99.5), encoded by LSE_RS07530 [lse_1515] or aroH [lse_1912].
- H2O + dioxygen + L-phenylalanine ⇌ NH4(+) + keto-phenylpyruvate + hydrogen peroxide in the intracellular. L-Phenylalanine:oxygen oxidoreductase (deaminating) (EC 1.4.3.2), encoded by LSE_RS09485 [lse_1883] or hisC [lse_1911].
- H(+) + H2O + dioxygen + L-tyrosine zwitterion ⇌ H(+) + NH4(+) + 3-(4-hydroxyphenyl)pyruvate + hydrogen peroxide in the intracellular. L-Tyrosine:oxygen oxidoreductase (deaminating) (EC 1.4.3.2), encoded by LSE_RS09485 [lse_1883] or hisC [lse_1911].
- pyruvate + L-tyrosine zwitterion ⇌ 3-(4-hydroxyphenyl)pyruvate + L-alanine zwitterion in the intracellular. L-tyrosine:pyruvate aminotransferase (EC 2.6.1.58), encoded by LSE_RS09485 [lse_1883] or hisC [lse_1911].
- pyruvate + L-phenylalanine ⇌ keto-phenylpyruvate + L-alanine zwitterion in the intracellular. L-phenylalanine:pyruvate aminotransferase (EC 2.6.1.58), encoded by LSE_RS09485 [lse_1883] or hisC [lse_1911].
- 2-oxoglutarate + L-phenylalanine ⇌ keto-phenylpyruvate + L-glutamate in the intracellular. L-Phenylalanine:2-oxoglutarate aminotransferase (EC 2.6.1.1, 2.6.1.24, 2.6.1.42, 2.6.1.5, 2.6.1.57, 2.6.1.58, 2.6.1.60, 2.6.1.7, 2.6.1.9), encoded by hisC [lse_1911] or LSE_RS09485 [lse_1883] or MetaCyc_GI10_1934_MONOMER or MetaCyc_GI10_2289_MONOMER or MetaCyc_GI10_929_MONOMER.
- H2O + L-tryptophan zwitterion ⇌ indole + L-serine in the intracellular. L-serine hydro-lyase (adding indole; L-tryptophan-forming) (EC 4.2.1.122, 4.2.1.20), encoded by trpB [lse_1549] or trpA [lse_1548] or MetaCyc_GI10_1571_MONOMER or MetaCyc_GI10_1572_MONOMER.
- H2O + D-erythrose 4-phosphate(2-) + phosphoenolpyruvate ⇌ 7-phospho-2-dehydro-3-deoxy-D-arabino-heptonate + phosphate in the intracellular. Phosphoenolpyruvate:D-erythrose-4-phosphate C-(1-carboxyvinyl)transferase (phosphate hydrolysing, 2-carboxy-2-oxoethyl-forming) (EC 2.5.1.54, 4.1.2.15), encoded by LSE_RS07530 [lse_1515] or MetaCyc_GI10_1538_MONOMER.
- (-)-3-dehydroquinate + phosphate ⇌ 7-phospho-2-dehydro-3-deoxy-D-arabino-heptonate in the intracellular. 2-Dehydro-3-deoxy-D-arabino-heptonate 7-phosphate phosphate-lyase (cyclyzing) (EC 4.2.3.4, 4.6.1.3), encoded by aroB [lse_1913] or MetaCyc_GI10_1964_MONOMER.
- anthranilate + 5-phosphoribosyl diphosphate ⇌ diphosphate(3-) + N-(5-phosphonato-beta-D-ribosyl)anthranilate in the intracellular. N-(5-Phospho-D-ribosyl)anthranilate:pyrophosphate phosphoribosyl-transferase (EC 2.4.2.18), encoded by trpD [lse_1552] or MetaCyc_GI10_1575_MONOMER.
- N-(5-phosphonato-beta-D-ribosyl)anthranilate ⇌ 1-(2-carboxylatophenylamino)-1-deoxy-D-ribulose 5-phosphate(3-) in the intracellular. N-(5-Phospho-beta-D-ribosyl)anthranilate ketol-isomerase (EC 5.3.1.24), encoded by LSE_RS07700 [lse_1550] or MetaCyc_GI10_1573_MONOMER.
- H2O + 3-Dehydroshikimate ⇌ (-)-3-dehydroquinate in the intracellular. 3-Dehydroquinate hydro-lyase (EC 4.2.1.10), encoded by aroD [lse_0406] or MetaCyc_GI10_422_MONOMER.

Genes: trpA, trpB, MetaCyc_GI10_1571_MONOMER, MetaCyc_GI10_1572_MONOMER, LSE_RS09485, hisC, MetaCyc_GI10_1934_MONOMER, MetaCyc_GI10_2289_MONOMER, MetaCyc_GI10_929_MONOMER, LSE_RS07530, MetaCyc_GI10_1538_MONOMER, aroC, MetaCyc_GI10_1965_MONOMER, trpC, MetaCyc_GI10_1574_MONOMER, LSE_RS07700, MetaCyc_GI10_1573_MONOMER, trpD, MetaCyc_GI10_1575_MONOMER, LSE_RS07715, trpE, LSE_RS13550, MetaCyc_GI10_1576_MONOMER, MetaCyc_GI10_1577_MONOMER, MetaCyc_GI10_2746_MONOMER, aroH, pheA, LSE_RS09620, aroA, MetaCyc_GI10_1960_MONOMER, LSE_RS08675, MetaCyc_GI10_1769_MONOMER, LSE_RS02045, aroE, MetaCyc_GI10_2273_MONOMER, aroD, MetaCyc_GI10_422_MONOMER, aroB, MetaCyc_GI10_1964_MONOMER

Subsystem: Phenylalanine, tyrosine and tryptophan biosynthesis